KBase model GCF_000219805.1: Phenylalanine metabolism
Organism: Weissella koreensis KACC 15510
3 reactions and 1 gene.
The model file names no subsystems; reactions are grouped by the subsystem or pathway that their identifiers have in BiGG, VMH, KEGG or MetaCyc, so a group may be only a fragment of its pathway.

1. acetaldehyde:NAD+ oxidoreductase (CoA-acetylating), EC 1.2.1.10
   NAD + CoA + Acetaldehyde <-> NADH + Acetyl-CoA + H+  (cytosol)
   Genes: adhE [WKK_RS04315]

2. rxn00970
   NADH + Acetate + 2 H+ + 4-Hydroxybenzoate -> 2 H2O + NAD + 4-Coumarate  (cytosol)

3. L-phenylalanine ammonia-lyase (trans-cinnamate-forming), EC 4.3.1.24, 4.3.1.25, 4.3.1.5
   NH3 + (E)-Cinnamate -> L-Phenylalanine  (cytosol)